NT5004 (franciscozorrilla/melanie_screen_GEMs): Transport, Inner Membrane (part 2 of 2)
Organism: an organism or community that the file does not name
172 reactions and 65 genes.
The model file names no subsystems; reactions are grouped by the subsystem or pathway that their identifiers have in BiGG, VMH, KEGG or MetaCyc, so a group may be only a fragment of its pathway.

reaction | equation | compartment | EC | gene rule | PMID
Methanol reversible transport via diffusion (periplasm) | Methanol [periplasm] ⇌ Methanol [cytosol] | several | - | none (spontaneous) | -
Methanesulfonate transport via ABC system (periplasm) | ATP [cytosol] + H2O [cytosol] + Methanesulfonate [periplasm] → ADP [cytosol] + H+ [cytosol] + Methanesulfonate [cytosol] + Phosphate [cytosol] | several | - | NZ_CP040530_1_4278 or NZ_CP040530_1_4779 | -
Nickel transport out via antiport (periplasm) | Nickel [cytosol] + H+ [periplasm] + Potassium [periplasm] → H+ [cytosol] + Potassium [cytosol] + Nickel [periplasm] | several | - | (NZ_CP040530_1_1863 and NZ_CP040530_1_3395 and NZ_CP040530_1_3396) or (NZ_CP040530_1_2602 and NZ_CP040530_1_3389 and NZ_CP040530_1_544) or (NZ_CP040530_1_1863 and NZ_CP040530_1_3395 and NZ_CP040530_1_3396 and NZ_CP040530_1_3867) or (NZ_CP040530_1_2602 and NZ_CP040530_1_3389 and NZ_CP040530_1_3867 and NZ_CP040530_1_544) | -
NMN permease (periplasm) | NMN [periplasm] → NMN [cytosol] | several | - | NZ_CP040530_1_256 | -
Phosphatidate transport via ABC system (n-C12:0, periplasm) | ATP [cytosol] + H2O [cytosol] + 1,2-didodecanoyl-sn-glycerol 3-phosphate [cytosol] → ADP [cytosol] + H+ [cytosol] + Phosphate [cytosol] + 1,2-didodecanoyl-sn-glycerol 3-phosphate [periplasm] | several | - | NZ_CP040530_1_1270 or NZ_CP040530_1_2195 | -
Phosphatidate transport via ABC system (n-C14:0, periplasm) | ATP [cytosol] + H2O [cytosol] + 1,2-ditetradecanoyl-sn-glycerol 3-phosphate [cytosol] → ADP [cytosol] + H+ [cytosol] + Phosphate [cytosol] + 1,2-ditetradecanoyl-sn-glycerol 3-phosphate [periplasm] | several | - | NZ_CP040530_1_1270 or NZ_CP040530_1_2195 | -
Phosphatidate transport via ABC system (n-C14:1, periplasm) | ATP [cytosol] + H2O [cytosol] + 1,2-ditetradec-7-enoyl-sn-glycerol 3-phosphate [cytosol] → ADP [cytosol] + H+ [cytosol] + Phosphate [cytosol] + 1,2-ditetradec-7-enoyl-sn-glycerol 3-phosphate [periplasm] | several | - | NZ_CP040530_1_1270 or NZ_CP040530_1_2195 | -
Phosphatidate transport via ABC system (n-C16:0, periplasm) | ATP [cytosol] + H2O [cytosol] + 1,2-dihexadecanoyl-sn-glycerol 3-phosphate [cytosol] → ADP [cytosol] + H+ [cytosol] + Phosphate [cytosol] + 1,2-dihexadecanoyl-sn-glycerol 3-phosphate [periplasm] | several | - | NZ_CP040530_1_1270 or NZ_CP040530_1_2195 | -
Phosphatidate transport via ABC system (n-C16:1, periplasm) | ATP [cytosol] + H2O [cytosol] + 1,2-dihexadec-9-enoyl-sn-glycerol 3-phosphate [cytosol] → ADP [cytosol] + H+ [cytosol] + Phosphate [cytosol] + 1,2-dihexadec-9-enoyl-sn-glycerol 3-phosphate [periplasm] | several | - | NZ_CP040530_1_1270 or NZ_CP040530_1_2195 | -
Phosphatidate transport via ABC system (n-C18:0, periplasm) | ATP [cytosol] + H2O [cytosol] + 1,2-dioctadecanoyl-sn-glycerol 3-phosphate [cytosol] → ADP [cytosol] + H+ [cytosol] + Phosphate [cytosol] + 1,2-dioctadecanoyl-sn-glycerol 3-phosphate [periplasm] | several | - | NZ_CP040530_1_1270 or NZ_CP040530_1_2195 | -
Phosphatidate transport via ABC system (n-C18:1, periplasm) | ATP [cytosol] + H2O [cytosol] + 1,2-dioctadec-11-enoyl-sn-glycerol 3-phosphate [cytosol] → ADP [cytosol] + H+ [cytosol] + Phosphate [cytosol] + 1,2-dioctadec-11-enoyl-sn-glycerol 3-phosphate [periplasm] | several | - | NZ_CP040530_1_1270 or NZ_CP040530_1_2195 | -
Phenylacetic acid transport via sodium symport MSF | Sodium [periplasm] + Phenylacetic acid [periplasm] ⇌ Sodium [cytosol] + Phenylacetic acid [cytosol] | several | - | - | -
Phosphatidylethanolamine transport via ABC system (n-C12:0, periplasm) | ATP [cytosol] + H2O [cytosol] + Phosphatidylethanolamine (didodecanoyl, n-C12:0) [cytosol] → ADP [cytosol] + H+ [cytosol] + Phosphate [cytosol] + Phosphatidylethanolamine (didodecanoyl, n-C12:0) [periplasm] | several | - | NZ_CP040530_1_1270 or NZ_CP040530_1_2195 or NZ_CP040530_1_4038 | -
Phosphatidylethanolamine transport via ABC system (n-C14:0, periplasm) | ATP [cytosol] + H2O [cytosol] + Phosphatidylethanolamine (ditetradecanoyl, n-C14:0) [cytosol] → ADP [cytosol] + H+ [cytosol] + Phosphate [cytosol] + Phosphatidylethanolamine (ditetradecanoyl, n-C14:0) [periplasm] | several | - | NZ_CP040530_1_1270 or NZ_CP040530_1_2195 | -
Phosphatidylethanolamine transport via ABC system (n-C14:1, periplasm) | ATP [cytosol] + H2O [cytosol] + Phosphatidylethanolamine (ditetradec-7-enoyl, n-C14:1) [cytosol] → ADP [cytosol] + H+ [cytosol] + Phosphate [cytosol] + Phosphatidylethanolamine (ditetradec-7-enoyl, n-C14:1) [periplasm] | several | - | NZ_CP040530_1_1270 or NZ_CP040530_1_2195 | -
Phosphatidylethanolamine transport via ABC system (n-C16:0, periplasm) | ATP [cytosol] + H2O [cytosol] + Phosphatidylethanolamine (dihexadecanoyl, n-C16:0) [cytosol] → ADP [cytosol] + H+ [cytosol] + Phosphate [cytosol] + Phosphatidylethanolamine (dihexadecanoyl, n-C16:0) [periplasm] | several | - | NZ_CP040530_1_1270 or NZ_CP040530_1_2195 or NZ_CP040530_1_4038 | -
Phosphatidylethanolamine transport via ABC system (n-C16:1, periplasm) | ATP [cytosol] + H2O [cytosol] + Phosphatidylethanolamine (dihexadec-9enoyl, n-C16:1) [cytosol] → ADP [cytosol] + H+ [cytosol] + Phosphate [cytosol] + Phosphatidylethanolamine (dihexadec-9enoyl, n-C16:1) [periplasm] | several | - | NZ_CP040530_1_1270 or NZ_CP040530_1_2195 or NZ_CP040530_1_4038 | -
Phosphatidylethanolamine transport via ABC system (n-C18:0, periplasm) | ATP [cytosol] + H2O [cytosol] + Phosphatidylethanolamine (dioctadecanoyl, n-C18:0) [cytosol] → ADP [cytosol] + H+ [cytosol] + Phosphate [cytosol] + Phosphatidylethanolamine (dioctadecanoyl, n-C18:0) [periplasm] | several | - | NZ_CP040530_1_1270 or NZ_CP040530_1_2195 or NZ_CP040530_1_4038 | -
Phosphatidylethanolamine transport via ABC system (n-C18:1, periplasm) | ATP [cytosol] + H2O [cytosol] + Phosphatidylethanolamine (dioctadec-11-enoyl, n-C18:1) [cytosol] → ADP [cytosol] + H+ [cytosol] + Phosphate [cytosol] + Phosphatidylethanolamine (dioctadec-11-enoyl, n-C18:1) [periplasm] | several | - | NZ_CP040530_1_1270 or NZ_CP040530_1_2195 or NZ_CP040530_1_4038 | -
Phosphatidylglycerol transport via ABC system (n-C12:0, periplasm) | ATP [cytosol] + H2O [cytosol] + Phosphatidylglycerol (didodecanoyl, n-C12:0) [cytosol] → ADP [cytosol] + H+ [cytosol] + Phosphate [cytosol] + Phosphatidylglycerol (didodecanoyl, n-C12:0) [periplasm] | several | - | NZ_CP040530_1_1270 or NZ_CP040530_1_2195 | -
Phosphatidylglycerol transport via ABC system (n-C14:0, periplasm) | ATP [cytosol] + H2O [cytosol] + Phosphatidylglycerol (ditetradecanoyl, n-C14:0) [cytosol] → ADP [cytosol] + H+ [cytosol] + Phosphate [cytosol] + Phosphatidylglycerol (ditetradecanoyl, n-C14:0) [periplasm] | several | - | NZ_CP040530_1_1270 or NZ_CP040530_1_2195 | -
Phosphatidylglycerol transport via ABC system (n-C14:1, periplasm) | ATP [cytosol] + H2O [cytosol] + Phosphatidylglycerol (ditetradec-7-enoyl, n-C14:1) [cytosol] → ADP [cytosol] + H+ [cytosol] + Phosphate [cytosol] + Phosphatidylglycerol (ditetradec-7-enoyl, n-C14:1) [periplasm] | several | - | NZ_CP040530_1_1270 or NZ_CP040530_1_2195 | -
Phosphatidylglycerol transport via ABC system (n-C16:0, periplasm) | ATP [cytosol] + H2O [cytosol] + Phosphatidylglycerol (dihexadecanoyl, n-C16:0) [cytosol] → ADP [cytosol] + H+ [cytosol] + Phosphate [cytosol] + Phosphatidylglycerol (dihexadecanoyl, n-C16:0) [periplasm] | several | - | NZ_CP040530_1_1270 or NZ_CP040530_1_2195 | -
Phosphatidylglycerol transport via ABC system (n-C16:1, periplasm) | ATP [cytosol] + H2O [cytosol] + Phosphatidylglycerol (dihexadec-9-enoyl, n-C16:1) [cytosol] → ADP [cytosol] + H+ [cytosol] + Phosphate [cytosol] + Phosphatidylglycerol (dihexadec-9-enoyl, n-C16:1) [periplasm] | several | - | NZ_CP040530_1_1270 or NZ_CP040530_1_2195 | -
Phosphatidylglycerol transport via ABC system (n-C18:0, periplasm) | ATP [cytosol] + H2O [cytosol] + Phosphatidylglycerol (dioctadecanoyl, n-C18:0) [cytosol] → ADP [cytosol] + H+ [cytosol] + Phosphate [cytosol] + Phosphatidylglycerol (dioctadecanoyl, n-C18:0) [periplasm] | several | - | NZ_CP040530_1_1270 or NZ_CP040530_1_2195 | -
Phosphatidylglycerol transport via ABC system (n-C18:1, periplasm) | ATP [cytosol] + H2O [cytosol] + Phosphatidylglycerol (dioctadec-11-enoyl, n-C18:1) [cytosol] → ADP [cytosol] + H+ [cytosol] + Phosphate [cytosol] + Phosphatidylglycerol (dioctadec-11-enoyl, n-C18:1) [periplasm] | several | - | NZ_CP040530_1_1270 or NZ_CP040530_1_2195 | -
Phosphatidylglycerophosphate transport via ABC system (n-C12:0, periplasm) | ATP [cytosol] + H2O [cytosol] + Phosphatidylglycerophosphate (didodecanoyl, n-C12:0) [cytosol] → ADP [cytosol] + H+ [cytosol] + Phosphate [cytosol] + Phosphatidylglycerophosphate (didodecanoyl, n-C12:0) [periplasm] | several | - | NZ_CP040530_1_1270 or NZ_CP040530_1_2195 or NZ_CP040530_1_4038 | -
Phosphatidylglycerophosphate transport via ABC system (n-C14:0, periplasm) | ATP [cytosol] + H2O [cytosol] + Phosphatidylglycerophosphate (ditetradecanoyl, n-C14:0) [cytosol] → ADP [cytosol] + H+ [cytosol] + Phosphate [cytosol] + Phosphatidylglycerophosphate (ditetradecanoyl, n-C14:0) [periplasm] | several | - | NZ_CP040530_1_1270 or NZ_CP040530_1_2195 | -
Phosphatidylglycerophosphate transport via ABC system (n-C14:1, periplasm) | ATP [cytosol] + H2O [cytosol] + Phosphatidylglycerophosphate (ditetradec-7-enoyl, n-C14:1) [cytosol] → ADP [cytosol] + H+ [cytosol] + Phosphate [cytosol] + Phosphatidylglycerophosphate (ditetradec-7-enoyl, n-C14:1) [periplasm] | several | - | NZ_CP040530_1_1270 or NZ_CP040530_1_2195 | -
Phosphatidylglycerophosphate transport via ABC system (n-C16:0, periplasm) | ATP [cytosol] + H2O [cytosol] + Phosphatidylglycerophosphate (dihexadecanoyl, n-C16:0) [cytosol] → ADP [cytosol] + H+ [cytosol] + Phosphate [cytosol] + Phosphatidylglycerophosphate (dihexadecanoyl, n-C16:0) [periplasm] | several | - | NZ_CP040530_1_1270 or NZ_CP040530_1_2195 or NZ_CP040530_1_4038 | -
Phosphatidylglycerophosphate transport via ABC system (n-C16:1, periplasm) | ATP [cytosol] + H2O [cytosol] + Phosphatidylglycerophosphate (dihexadec-9-enoyl, n-C16:1) [cytosol] → ADP [cytosol] + H+ [cytosol] + Phosphate [cytosol] + Phosphatidylglycerophosphate (dihexadec-9-enoyl, n-C16:1) [periplasm] | several | - | NZ_CP040530_1_1270 or NZ_CP040530_1_2195 or NZ_CP040530_1_4038 | -
Phosphatidylglycerophosphate transport via ABC system (n-C18:0, periplasm) | ATP [cytosol] + H2O [cytosol] + Phosphatidylglycerophosphate (dioctadecanoyl, n-C18:0) [cytosol] → ADP [cytosol] + H+ [cytosol] + Phosphate [cytosol] + Phosphatidylglycerophosphate (dioctadecanoyl, n-C18:0) [periplasm] | several | - | NZ_CP040530_1_1270 or NZ_CP040530_1_2195 or NZ_CP040530_1_4038 | -
Phosphatidylglycerophosphate transport via ABC system (n-C18:1, periplasm) | ATP [cytosol] + H2O [cytosol] + Phosphatidylglycerophosphate (dioctadec-11-enoyl, n-C18:1) [cytosol] → ADP [cytosol] + H+ [cytosol] + Phosphate [cytosol] + Phosphatidylglycerophosphate (dioctadec-11-enoyl, n-C18:1) [periplasm] | several | - | NZ_CP040530_1_1270 or NZ_CP040530_1_2195 or NZ_CP040530_1_4038 | -
Protoheme transport via ABC system (periplasm) | ATP [cytosol] + H2O [cytosol] + Protoheme [cytosol] → ADP [cytosol] + H+ [cytosol] + Phosphate [cytosol] + Protoheme [periplasm] | several | 3.6.3.41 | NZ_CP040530_1_2499 and NZ_CP040530_1_3554 and NZ_CP040530_1_700 | -
Phosphate transport in via three Na+ symporter (periplasm) | 3 Sodium [periplasm] + Phosphate [periplasm] → 3 Sodium [cytosol] + Phosphate [cytosol] | several | - | NZ_CP040530_1_384 | -
Inorganic diphosphatase (one proton translocation) (periplasm) | H2O [cytosol] + Diphosphate [cytosol] → 2 Phosphate [cytosol] + H+ [periplasm] | several | 3.6.1.1 | NZ_CP040530_1_1296 | -
Na+/Propionate symporter (periplasm) | Sodium [periplasm] + Propionate (n-C3:0) [periplasm] → Sodium [cytosol] + Propionate (n-C3:0) [cytosol] | several | - | - | -
L-proline transport via ABC system (periplasm) | ATP [cytosol] + H2O [cytosol] + L-Proline [periplasm] → ADP [cytosol] + H+ [cytosol] + Phosphate [cytosol] + L-Proline [cytosol] | several | - | NZ_CP040530_1_4479 or NZ_CP040530_1_4490 or (NZ_CP040530_1_4490 and NZ_CP040530_1_4491) | -
L-proline reversible transport via proton symport (periplasm) | H+ [periplasm] + L-Proline [periplasm] ⇌ H+ [cytosol] + L-Proline [cytosol] | several | - | - | -
L-Prolinylglycine (Pro-Gly) transport via ABC system (periplasm) | ATP [cytosol] + H2O [cytosol] + L-Prolinylglycine [periplasm] → ADP [cytosol] + H+ [cytosol] + Phosphate [cytosol] + L-Prolinylglycine [cytosol] | several | - | - | -
Putrescine transport via ABC system (periplasm) | ATP [cytosol] + H2O [cytosol] + Putrescine [periplasm] → ADP [cytosol] + H+ [cytosol] + Phosphate [cytosol] + Putrescine [cytosol] | several | 3.6.3.31 | NZ_CP040530_1_4021 or (NZ_CP040530_1_4021 and NZ_CP040530_1_4022) | -
Pyridoxamine import | Pyridoxamine [periplasm] → Pyridoxamine [cytosol] | several | - | - | -
D-ribose transport via ABC system (periplasm) | ATP [cytosol] + H2O [cytosol] + D-Ribose [periplasm] → ADP [cytosol] + H+ [cytosol] + Phosphate [cytosol] + D-Ribose [cytosol] | several | 3.6.3.17 | NZ_CP040530_1_3269 or NZ_CP040530_1_4479 or NZ_CP040530_1_4779 | -
L-rhamnose transport via proton symport (periplasm) | H+ [periplasm] + L-Rhamnose [periplasm] → H+ [cytosol] + L-Rhamnose [cytosol] | several | - | NZ_CP040530_1_1660 or NZ_CP040530_1_822 | -
Salmochelin S4 transport via ABC system periplasm | ATP [cytosol] + H2O [cytosol] + Salmochelin-S4 [cytosol] → ADP [cytosol] + H+ [cytosol] + Phosphate [cytosol] + Salmochelin-S4 [periplasm] | several | - | - | -
Salmochelin SX facilitated transport periplasm | Salmochelin-SX [periplasm] ⇌ Salmochelin-SX [cytosol] | several | - | - | -
L-serine reversible transport via proton symport (periplasm) | H+ [periplasm] + L-Serine [periplasm] ⇌ H+ [cytosol] + L-Serine [cytosol] | several | - | - | -
L-serine via sodium symport (periplasm) | Sodium [periplasm] + L-Serine [periplasm] → Sodium [cytosol] + L-Serine [cytosol] | several | - | NZ_CP040530_1_3954 | -
Sulfite transport via ABC system (periplasm) | ATP [cytosol] + H2O [cytosol] + Sulfite [periplasm] → ADP [cytosol] + H+ [cytosol] + Phosphate [cytosol] + Sulfite [cytosol] | several | - | NZ_CP040530_1_1705 | -
D-tartrate transport via proton symport (3 H) (periplasm) | 3 H+ [periplasm] + D-tartrate [periplasm] → 3 H+ [cytosol] + D-tartrate [cytosol] | several | - | NZ_CP040530_1_616 | -
Taurine transport via ABC system (periplasm) | ATP [cytosol] + H2O [cytosol] + Taurine [periplasm] → ADP [cytosol] + H+ [cytosol] + Phosphate [cytosol] + Taurine [cytosol] | several | 3.6.3.36 | NZ_CP040530_1_4278 | -
Thymidine transport in via proton symport (periplasm) | H+ [periplasm] + Thymidine [periplasm] ⇌ H+ [cytosol] + Thymidine [cytosol] | several | - | NZ_CP040530_1_2237 | -
L-threonine transport via ABC system (periplasm) | ATP [cytosol] + H2O [cytosol] + L-Threonine [periplasm] → ADP [cytosol] + H+ [cytosol] + Phosphate [cytosol] + L-Threonine [cytosol] | several | - | NZ_CP040530_1_1515 or NZ_CP040530_1_4779 or (NZ_CP040530_1_1515 and NZ_CP040530_1_4779) | -
L-threonine reversible transport via proton symport (periplasm) | H+ [periplasm] + L-Threonine [periplasm] ⇌ H+ [cytosol] + L-Threonine [cytosol] | several | - | - | -
L-threonine  via sodium symport (periplasm) | Sodium [periplasm] + L-Threonine [periplasm] → Sodium [cytosol] + L-Threonine [cytosol] | several | - | NZ_CP040530_1_3954 | -
UHBZ1t LPAREN pp RPAREN | H+ [periplasm] + 4-Hydroxybenzoate [periplasm] ⇌ 4-Hydroxybenzoate [cytosol] + H+ [cytosol] | several | - | NZ_CP040530_1_4172 | -
Uridine transport in via proton symport (periplasm) | H+ [periplasm] + Uridine [periplasm] ⇌ H+ [cytosol] + Uridine [cytosol] | several | - | NZ_CP040530_1_2237 | -
L-valine transport via ABC system (periplasm) | ATP [cytosol] + H2O [cytosol] + L-Valine [periplasm] → ADP [cytosol] + H+ [cytosol] + Phosphate [cytosol] + L-Valine [cytosol] | several | - | NZ_CP040530_1_1515 or NZ_CP040530_1_3285 or NZ_CP040530_1_4479 or NZ_CP040530_1_4779 or (NZ_CP040530_1_1515 and NZ_CP040530_1_4779) | -
Xanthine transport in via proton symport (periplasm) | H+ [periplasm] + Xanthine [periplasm] → H+ [cytosol] + Xanthine [cytosol] | several | - | NZ_CP040530_1_2383 | -
Xanthine reversible transport (periplasm) | Xanthine [periplasm] ⇌ Xanthine [cytosol] | several | - | - | -
Xanthosine transport via proton symport (periplasm) | H+ [periplasm] + Xanthosine [periplasm] ⇌ H+ [cytosol] + Xanthosine [cytosol] | several | - | NZ_CP040530_1_2237 | -
D-xylose transport in via proton symport (periplasm) | H+ [periplasm] + D-Xylose [periplasm] → H+ [cytosol] + D-Xylose [cytosol] | several | - | NZ_CP040530_1_2301 or NZ_CP040530_1_3513 | -
Zinc transport out via antiport (periplasm) | Zinc [cytosol] + H+ [periplasm] + Potassium [periplasm] → H+ [cytosol] + Potassium [cytosol] + Zinc [periplasm] | several | - | (NZ_CP040530_1_1863 and NZ_CP040530_1_3395 and NZ_CP040530_1_3396) or (NZ_CP040530_1_2602 and NZ_CP040530_1_3389 and NZ_CP040530_1_544) or (NZ_CP040530_1_1863 and NZ_CP040530_1_3395 and NZ_CP040530_1_3396 and NZ_CP040530_1_3867) or (NZ_CP040530_1_2602 and NZ_CP040530_1_3389 and NZ_CP040530_1_3867 and NZ_CP040530_1_544) | -
Chromate transport via ABC system (periplasm) | ATP [cytosol] + H2O [cytosol] + Chromate [periplasm] → ADP [cytosol] + H+ [cytosol] + Phosphate [cytosol] + Chromate [cytosol] | several | - | NZ_CP040530_1_1705 | -
Chromate transport out via proton antiport (cytoplasm to periplasm) | H+ [periplasm] + Chromate [cytosol] → H+ [cytosol] + Chromate [periplasm] | several | - | NZ_CP040530_1_4476 and NZ_CP040530_1_652 | -
Iron (II) transport via ABC system (GTP) (periplasm) | GTP [cytosol] + H2O [cytosol] + Fe2+ [periplasm] → Fe2+ [cytosol] + GDP [cytosol] + H+ [cytosol] + Phosphate [cytosol] | several | - | NZ_CP040530_1_991 | -
Iron(II) transport out via antiport (periplasm) | Fe2+ [cytosol] + H+ [periplasm] + Potassium [periplasm] → H+ [cytosol] + Potassium [cytosol] + Fe2+ [periplasm] | several | - | (NZ_CP040530_1_1863 and NZ_CP040530_1_3395 and NZ_CP040530_1_3396) or (NZ_CP040530_1_2602 and NZ_CP040530_1_3389 and NZ_CP040530_1_544) or (NZ_CP040530_1_1863 and NZ_CP040530_1_3395 and NZ_CP040530_1_3396 and NZ_CP040530_1_3867) or (NZ_CP040530_1_2602 and NZ_CP040530_1_3389 and NZ_CP040530_1_3867 and NZ_CP040530_1_544) | -
Glutathione export via ABC system (cytoplasm to periplasm) | ATP [cytosol] + Reduced glutathione [cytosol] + H2O [cytosol] → ADP [cytosol] + H+ [cytosol] + Phosphate [cytosol] + Reduced glutathione [periplasm] | several | - | NZ_CP040530_1_2782 or NZ_CP040530_1_4038 | -
Reduced glutathione via ABC system (periplasm) | ATP [cytosol] + H2O [cytosol] + Reduced glutathione [periplasm] → ADP [cytosol] + Reduced glutathione [cytosol] + H+ [cytosol] + Phosphate [cytosol] | several | - | - | -
Indole transport via proton symport, irreversible (periplasm) | H+ [cytosol] + Indole [cytosol] → H+ [periplasm] + Indole [periplasm] | several | - | NZ_CP040530_1_3014 or NZ_CP040530_1_657 or (NZ_CP040530_1_3014 and NZ_CP040530_1_3015) or (NZ_CP040530_1_3014 and NZ_CP040530_1_3943) or (NZ_CP040530_1_3014 and NZ_CP040530_1_3015 and NZ_CP040530_1_3943) | -
Indole transport via proton symport, reversible (periplasm) | H+ [periplasm] + Indole [periplasm] ⇌ H+ [cytosol] + Indole [cytosol] | several | - | - | -
Melibiose transport in via symport (periplasm) | H+ [periplasm] + Melibiose [periplasm] → H+ [cytosol] + Melibiose [cytosol] | several | - | - | -
Melibiose transport in via antiport (periplasm) | Melibiose [cytosol] + H+ [periplasm] → H+ [cytosol] + Melibiose [periplasm] | several | - | NZ_CP040530_1_987 | -
Spermidine transport via ABC system (periplasm) | ATP [cytosol] + H2O [cytosol] + Spermidine [periplasm] → ADP [cytosol] + H+ [cytosol] + Phosphate [cytosol] + Spermidine [cytosol] | several | 3.6.3.31 | NZ_CP040530_1_4021 | -
Spermidine transport out via proton antiport (periplasm) | Spermidine [cytosol] + H+ [periplasm] → H+ [cytosol] + Spermidine [periplasm] | several | - | - | -